# Biotin metabolism - Staphylococcus aureus subsp. aureus JKD6159 (CA-MRSA)
KEGG pathway suj00780
Organism: Staphylococcus aureus subsp. aureus JKD6159 (CA-MRSA) (Prokaryotes > Bacteria > Bacilli > Staphylococcus)
Projected from a reference pathway through KEGG orthologs, so not all of it need apply to this organism.
Class: Metabolism > Metabolism of cofactors and vitamins

Biotin (vitamin H or vitamin B7) is the essential cofactor of biotin-dependent carboxylases, such as pyruvate carboxylase and acetyl-CoA carboxylase. Mammals cannot synthesize biotin, while in bacteria, fungi, and plants it is synthesized from pimelate thioester through different pathways. In E. coli and many organisms, pimelate thioester is derived from malonyl-ACP. The pathway starts with the methylation to malonyl-ACP methyl ester, followed by the fatty acid chain elongation cycle to form pimeloyl-ACP methyl ester, which is then demethylated to form pimeloyl-ACP. Pimeloyl-ACP is converted to biotin through the final four steps in the biotin bicyclic ring assembly, which are conserved among biotin-producing organisms. In B. subtilis, biotin is derived from pimeloyl-ACP formed by oxidative cleavage of long-chain acyl-ACPs. Some bacteria synthesize biotin from pimeloyl-CoA derived from pimelate. Biotin is covalently attached to biotin-dependent carboxylase by biotin protein ligase, also known as holocarboxylase synthase in mammals, to form an active holocarboxylase. After degradation of the biotinylated carboxylase into biocytin, it is further degraded by biotinidase to release free biotin, which is recycled in holocarboxylase synthesis. Biotin is catabolized by beta-oxidation of the valeric acid side chain or oxidation of sulfur in the heterocyclic ring.

Biotin biosynthesis, pimeloyl-ACP/CoA => biotin (module M00123, complete in this genome)
(1) Pimeloyl-[acyl-carrier protein] => 8-Amino-7-oxononanoate. Pimeloyl-[acyl-carrier protein] + L-Alanine <=> 8-Amino-7-oxononanoate + Acyl-carrier protein + CO2 (R10124, EC 2.3.1.47). Catalysed by 8-amino-7-oxononanoate synthase: SAA6159_02325.
(2) New starting compound: Pimeloyl-CoA => 8-Amino-7-oxononanoate. Pimeloyl-CoA + L-Alanine <=> 8-Amino-7-oxononanoate + CoA + CO2 (R03210, EC 2.3.1.47). Catalysed by 8-amino-7-oxononanoate synthase: SAA6159_02325.
(3) 8-Amino-7-oxononanoate => 7,8-Diaminononanoate. S-Adenosyl-L-methionine + 8-Amino-7-oxononanoate <=> S-Adenosyl-4-methylthio-2-oxobutanoate + 7,8-Diaminononanoate (R03231, EC 2.6.1.62). Catalysed by adenosylmethionine---8-amino-7-oxononanoate aminotransferase: bioA (SAA6159_02327).
(4) 7,8-Diaminononanoate => Dethiobiotin. ATP + 7,8-Diaminononanoate + CO2 <=> ADP + Orthophosphate + Dethiobiotin (R03182, EC 6.3.3.3). Catalysed by dethiobiotin synthetase: bioD (SAA6159_02328).
(5) Dethiobiotin => Biotin. Dethiobiotin + Sulfur donor + 2 S-Adenosyl-L-methionine + 2 e- + 2 H+ <=> Biotin + 2 L-Methionine + 2 5'-Deoxyadenosine (R01078, EC 2.8.1.6). Catalysed by biotin synthase: bioB (SAA6159_02326).

Pimeloyl-ACP biosynthesis, BioC-BioH pathway, malonyl-ACP => pimeloyl-ACP (module M00572, partly present)
(1) Malonyl-[acyl-carrier protein] => Malonyl-[acp] methyl ester. Reaction R09543. No gene is listed for this step.
(2) Malonyl-[acp] methyl ester => 3-Ketoglutaryl-[acp] methyl ester. Malonyl-[acp] methyl ester + Malonyl-[acyl-carrier protein] <=> 3-Ketoglutaryl-[acp] methyl ester + CO2 + Acyl-carrier protein (R10115, EC 2.3.1.179). Catalysed by 3-oxoacyl-[acyl-carrier-protein] synthase II: fabF (SAA6159_00840).
(3) 3-Ketoglutaryl-[acp] methyl ester => 3-Hydroxyglutaryl-[acp] methyl ester. 3-Ketoglutaryl-[acp] methyl ester + NADPH + H+ <=> 3-Hydroxyglutaryl-[acp] methyl ester + NADP+ (R10116, EC 1.1.1.100). Catalysed by 3-oxoacyl-[acyl-carrier protein] reductase: SAA6159_01135, fabG (SAA6159_01084).
(4) 3-Hydroxyglutaryl-[acp] methyl ester => Enoylglutaryl-[acp] methyl ester. 3-Hydroxyglutaryl-[acp] methyl ester <=> Enoylglutaryl-[acp] methyl ester + H2O (R10117, EC 4.2.1.59). Catalysed by 3-hydroxyacyl-[acyl-carrier-protein] dehydratase: fabZ (SAA6159_02012).
(5) Enoylglutaryl-[acp] methyl ester => Glutaryl-[acp] methyl ester. Enoylglutaryl-[acp] methyl ester + NADPH + H+ <=> Glutaryl-[acp] methyl ester + NADP+ (R10118, EC 1.3.1.10). Catalysed by enoyl-[acyl-carrier protein] reductase I: fabI (SAA6159_00867).
(6) Glutaryl-[acp] methyl ester => 3-Ketopimeloyl-[acp] methyl ester. Glutaryl-[acp] methyl ester + Malonyl-[acyl-carrier protein] <=> 3-Ketopimeloyl-[acp] methyl ester + CO2 + Acyl-carrier protein (R10119, EC 2.3.1.179). Catalysed by 3-oxoacyl-[acyl-carrier-protein] synthase II: fabF.
(7) 3-Ketopimeloyl-[acp] methyl ester => 3-Hydroxypimeloyl-[acp] methyl ester. 3-Ketopimeloyl-[acp] methyl ester + NADPH + H+ <=> 3-Hydroxypimeloyl-[acp] methyl ester + NADP+ (R10120, EC 1.1.1.100). Catalysed by 3-oxoacyl-[acyl-carrier protein] reductase: SAA6159_01135, fabG.
(8) 3-Hydroxypimeloyl-[acp] methyl ester => Enoylpimeloyl-[acp] methyl ester. 3-Hydroxypimeloyl-[acp] methyl ester <=> Enoylpimeloyl-[acp] methyl ester + H2O (R10121, EC 4.2.1.59). Catalysed by 3-hydroxyacyl-[acyl-carrier-protein] dehydratase: fabZ.
(9) Enoylpimeloyl-[acp] methyl ester => Pimeloyl-[acyl-carrier protein] methyl ester. Enoylpimeloyl-[acp] methyl ester + NADPH + H+ <=> Pimeloyl-[acyl-carrier protein] methyl ester + NADP+ (R10122, EC 1.3.1.10). Catalysed by enoyl-[acyl-carrier protein] reductase I: fabI.
(10) Pimeloyl-[acyl-carrier protein] methyl ester => Pimeloyl-[acyl-carrier protein]. Reaction R09725. No gene is listed for this step.

Further reactions
  Pimelate => Pimeloyl-CoA. ATP + Pimelate + CoA <=> AMP + Diphosphate + Pimeloyl-CoA (R03209, EC 6.2.1.14). Catalysed by 6-carboxyhexanoate--CoA ligase: SAA6159_02324.
  8-Amino-7-(carboxyamino)nonanoate => Dethiobiotin. 8-Amino-7-(carboxyamino)nonanoate + ATP <=> Dethiobiotin + ADP + Orthophosphate (R12934, EC 6.3.3.3). Catalysed by dethiobiotin synthetase: bioD.
  Biotin => Biotinyl-5'-AMP. ATP + Biotin <=> Diphosphate + Biotinyl-5'-AMP (R01074, EC 6.3.4.15). Catalysed by BirA family transcriptional regulator, biotin operon repressor / biotin---[acetyl-CoA-carboxylase] ligase: SAA6159_01321.
  Biotinyl-5'-AMP => Holo-[carboxylase]. Biotinyl-5'-AMP + Apo-[carboxylase] <=> AMP + Holo-[carboxylase] (R05145, EC 6.3.4.15). Catalysed by BirA family transcriptional regulator, biotin operon repressor / biotin---[acetyl-CoA-carboxylase] ligase: SAA6159_01321.

Modules complete in this genome
  Biotin biosynthesis, pimeloyl-ACP/CoA => biotin (M00123)
  Biotin biosynthesis, BioW pathway, pimelate => pimeloyl-CoA => biotin (M00577)
